40041.89 (emmamglass/PATHGENN): Exchange and demand reactions
Organism: Streptococcus equi subsp. zooepidemicus
50 reactions.

Boundary reactions, extracellular, both ways: L-Phenylalanine; L-Histidine; Mn2+; Thyminose; Nicotinamide; L-Leucine; BIOT; L-Valine; L-Cysteine; Thiamin; Folate; L-Tyrosine; L-Tryptophan; L-Methionine; L-Proline; Fe2+; Riboflavin; Phosphate; Cl-; Citrulline; Deoxycytidine; L-Glutamate; Pyridoxol; Sulfate; Trithionate; Co2+; Mg; Ca2+; K+; Deoxyadenosine; Na+; Nitrate; PAN; H2O; H+; D-mannose-6-phosphate; Nitrite; Ubiquinol-8; L-Alanine; L-Arginine; L-Asparagine; L-Aspartate; L-Glutamine; Glycine; L-Isoleucine; L-Lysine; L-Serine; L-Threonine; D-Glucose.

Boundary reactions, cytosol, leaves the system: Biomass.